D-xylose degradation II in an organism or community that the file does not name
Subsystem of 376_genome (pavan-kumar-s/community_modelling), a genome-scale metabolic model of an organism or community that the file does not name. It holds 3 reactions and 2 genes.

1. Xylitol:NADP+ oxidoreductase (rxn01043_c0), EC 1.1.1.21, 1.1.1.139
   NADP + Xylitol ⇌ H+ + NADPH + Xylose  (cytosol)
   Genes: NODE_2_241252_242076 or NODE_6_270211_269405

2. xylitol:NADP+ oxidoreductase (rxn15189_c0), EC 1.1.1.21, 1.1.1.139
   NADP + Xylitol ⇌ H+ + NADPH + alpha-D-Xylose  (cytosol)
   Genes: NODE_2_241252_242076 or NODE_6_270211_269405

3. xylitol:NADP+ oxidoreductase (rxn15190_c0), EC 1.1.1.21, 1.1.1.139
   NADP + Xylitol ⇌ H+ + NADPH + beta-D-Xylose  (cytosol)
   Genes: NODE_2_241252_242076 or NODE_6_270211_269405